Pathway: Caprolactam degradation - Bdellovibrio sp. ZAP7
KEGG pathway bdz00930
Organism: Bdellovibrio sp. ZAP7 (Prokaryotes > Bacteria > Bdellovibrionota > Bdellovibrio)
Genes are placed on KEGG's reference pathway by orthology. The organism may not use every step.
Class: Metabolism > Xenobiotics biodegradation and metabolism

Reactions:
5-Carboxy-2-pentenoyl-CoA => (3S)-3-Hydroxyadipyl-CoA. 5-Carboxy-2-pentenoyl-CoA + H2O <=> (3S)-3-Hydroxyadipyl-CoA (R06942, EC 4.2.1.17). Catalysed by 3-hydroxyacyl-CoA dehydrogenase / enoyl-CoA hydratase / 3-hydroxybutyryl-CoA epimerase: DOM22_11345.
(3S)-3-Hydroxyadipyl-CoA => 3-Oxoadipyl-CoA. (3S)-3-Hydroxyadipyl-CoA + NAD+ <=> 3-Oxoadipyl-CoA + NADH + H+ (R06941, EC 1.1.1.35). Catalysed by 3-hydroxyacyl-CoA dehydrogenase / enoyl-CoA hydratase / 3-hydroxybutyryl-CoA epimerase: DOM22_11345.
